# Biosynthesis of secondary metabolites - Fundicoccus culcitae
KEGG pathway fct01110
Organism: Fundicoccus culcitae (Prokaryotes > Bacteria > Bacilli > Fundicoccus)
Derived from the reference map by orthology, which does not show that the pathway is active here.
Class: Pathway map

[Lysine biosynthesis, DAP aminotransferase pathway, aspartate => lysine (module M00527, complete in this genome)]
1) L-Aspartate <=> 4-Phospho-L-aspartate. ATP + L-Aspartate <=> ADP + 4-Phospho-L-aspartate (R00480, EC 2.7.2.4). Catalysed by aspartate kinase: NRE15_06835.
2) 4-Phospho-L-aspartate <=> L-Aspartate 4-semialdehyde. L-Aspartate 4-semialdehyde + Orthophosphate + NADP+ <=> 4-Phospho-L-aspartate + NADPH + H+ (R02291, EC 1.2.1.11). Catalysed by aspartate-semialdehyde dehydrogenase: NRE15_14385.
3) L-Aspartate 4-semialdehyde <=> (2S,4S)-4-Hydroxy-2,3,4,5-tetrahydrodipicolinate. L-Aspartate 4-semialdehyde + Pyruvate <=> (2S,4S)-4-Hydroxy-2,3,4,5-tetrahydrodipicolinate + H2O (R10147, EC 4.3.3.7). Catalysed by 4-hydroxy-tetrahydrodipicolinate synthase: NRE15_03730, dapA (NRE15_12830), dapA (NRE15_14395).
4) (2S,4S)-4-Hydroxy-2,3,4,5-tetrahydrodipicolinate <=> 2,3,4,5-Tetrahydrodipicolinate. 2,3,4,5-Tetrahydrodipicolinate + NAD+ + H2O <=> (2S,4S)-4-Hydroxy-2,3,4,5-tetrahydrodipicolinate + NADH + H+ (R04198, EC 1.17.1.8). Catalysed by 4-hydroxy-tetrahydrodipicolinate reductase: dapB (NRE15_14400). Alternatively: 2,3,4,5-Tetrahydrodipicolinate + NADP+ + H2O <=> (2S,4S)-4-Hydroxy-2,3,4,5-tetrahydrodipicolinate + NADPH + H+ (R04199, EC 1.17.1.8). Catalysed by 4-hydroxy-tetrahydrodipicolinate reductase: dapB.
5) 2,3,4,5-Tetrahydrodipicolinate <=> LL-2,6-Diaminoheptanedioate. LL-2,6-Diaminoheptanedioate + 2-Oxoglutarate <=> 2,3,4,5-Tetrahydrodipicolinate + L-Glutamate + H2O (R07613, EC 2.6.1.83). Catalysed by LL-diaminopimelate aminotransferase: NRE15_05195, NRE15_14405.
6) LL-2,6-Diaminoheptanedioate <=> meso-2,6-Diaminoheptanedioate (R02735, EC 5.1.1.7). Catalysed by diaminopimelate epimerase: dapF (NRE15_05200).
7) meso-2,6-Diaminoheptanedioate <=> L-Lysine. meso-2,6-Diaminoheptanedioate <=> L-Lysine + CO2 (R00451, EC 4.1.1.20). Catalysed by diaminopimelate decarboxylase: lysA (NRE15_14390).

[Threonine biosynthesis, aspartate => homoserine => threonine (module M00018, complete in this genome)]
1) L-Aspartate <=> 4-Phospho-L-aspartate. Reaction R00480 (NRE15_06835), as in step 1 of module M00527.
2) 4-Phospho-L-aspartate <=> L-Aspartate 4-semialdehyde. Reaction R02291 (NRE15_14385), as in step 2 of module M00527.
3) L-Aspartate 4-semialdehyde <=> L-Homoserine. L-Homoserine + NAD+ <=> L-Aspartate 4-semialdehyde + NADH + H+ (R01773, EC 1.1.1.3). Catalysed by homoserine dehydrogenase: NRE15_04160, NRE15_04745. Alternatively: L-Homoserine + NADP+ <=> L-Aspartate 4-semialdehyde + NADPH + H+ (R01775, EC 1.1.1.3). Catalysed by homoserine dehydrogenase: NRE15_04160, NRE15_04745.
4) L-Homoserine <=> O-Phospho-L-homoserine. ATP + L-Homoserine <=> ADP + O-Phospho-L-homoserine (R01771, EC 2.7.1.39). Catalysed by homoserine kinase: thrB (NRE15_04150), thrB (NRE15_04735).
5) O-Phospho-L-homoserine <=> L-Threonine. O-Phospho-L-homoserine + H2O <=> L-Threonine + Orthophosphate (R01466, EC 4.2.3.1). Catalysed by threonine synthase: thrC (NRE15_04155), thrC (NRE15_04740).

[C10-C20 isoprenoid biosynthesis, bacteria (module M00364, complete in this genome)]
1) Dimethylallyl diphosphate + Isopentenyl diphosphate <=> Geranyl diphosphate. Dimethylallyl diphosphate + Isopentenyl diphosphate <=> Diphosphate + Geranyl diphosphate (R01658, EC 2.5.1.1). Catalysed by geranylgeranyl diphosphate synthase, type II: NRE15_00865.
2) Geranyl diphosphate + Isopentenyl diphosphate <=> trans,trans-Farnesyl diphosphate. Geranyl diphosphate + Isopentenyl diphosphate <=> Diphosphate + trans,trans-Farnesyl diphosphate (R02003, EC 2.5.1.10). Catalysed by geranylgeranyl diphosphate synthase, type II: NRE15_00865.
3) trans,trans-Farnesyl diphosphate + Isopentenyl diphosphate <=> Geranylgeranyl diphosphate. trans,trans-Farnesyl diphosphate + Isopentenyl diphosphate <=> Diphosphate + Geranylgeranyl diphosphate (R02061, EC 2.5.1.29). Catalysed by geranylgeranyl diphosphate synthase, type II: NRE15_00865.

[Cysteine biosynthesis, serine => cysteine (module M00021, complete in this genome)]
1) L-Serine <=> O-Acetyl-L-serine. L-Serine + Acetyl-CoA <=> O-Acetyl-L-serine + CoA (R00586, EC 2.3.1.30). Catalysed by serine O-acetyltransferase: NRE15_10815.
2) O-Acetyl-L-serine + Hydrogen sulfide <=> L-Cysteine. O-Acetyl-L-serine + Hydrogen sulfide <=> L-Cysteine + Acetate (R00897, EC 2.5.1.47). Catalysed by cysteine synthase: cysK (NRE15_10810).

[C5 isoprenoid biosynthesis, mevalonate pathway (module M00095, partly present)]
1) Acetyl-CoA <=> Acetoacetyl-CoA. 2 Acetyl-CoA <=> CoA + Acetoacetyl-CoA (R00238, EC 2.3.1.9). Catalysed by acetyl-CoA C-acetyltransferase: NRE15_03395, NRE15_04830, NRE15_05430, NRE15_05445, NRE15_10990, NRE15_12110.
2) Acetoacetyl-CoA + Acetyl-CoA <=> (S)-3-Hydroxy-3-methylglutaryl-CoA. (S)-3-Hydroxy-3-methylglutaryl-CoA + CoA <=> Acetyl-CoA + H2O + Acetoacetyl-CoA (R01978, EC 2.3.3.10). Catalysed by hydroxymethylglutaryl-CoA synthase: NRE15_14040.
3) (S)-3-Hydroxy-3-methylglutaryl-CoA <=> (R)-Mevalonate. Reaction R02082. No gene is listed for this step.
4) (R)-Mevalonate <=> (R)-5-Phosphomevalonate. ATP + (R)-Mevalonate <=> ADP + (R)-5-Phosphomevalonate (R02245, EC 2.7.1.36). Catalysed by mevalonate kinase: mvk (NRE15_07610).
5) (R)-5-Phosphomevalonate <=> (R)-5-Diphosphomevalonate. ATP + (R)-5-Phosphomevalonate <=> ADP + (R)-5-Diphosphomevalonate (R03245, EC 2.7.4.2). Catalysed by phosphomevalonate kinase: NRE15_07620.
6) (R)-5-Diphosphomevalonate <=> Isopentenyl diphosphate. ATP + (R)-5-Diphosphomevalonate <=> ADP + Orthophosphate + Isopentenyl diphosphate + CO2 (R01121, EC 4.1.1.33). Catalysed by diphosphomevalonate decarboxylase: mvaD (NRE15_07615).
7) Isopentenyl diphosphate <=> Dimethylallyl diphosphate (R01123, EC 5.3.3.2). Catalysed by isopentenyl-diphosphate Delta-isomerase: fni (NRE15_07625).

[Trehalose biosynthesis, D-glucose-1P => trehalose (module M00565, partly present)]
1) D-Glucose 1-phosphate <=> ADP-glucose. ATP + D-Glucose 1-phosphate <=> Diphosphate + ADP-glucose (R00948, EC 2.7.7.27). Catalysed by glucose-1-phosphate adenylyltransferase: NRE15_13770, glgD (NRE15_13775).
2) ADP-glucose <=> Amylose. ADP-glucose + Amylose <=> ADP + Amylose (R02421, EC 2.4.1.21). Catalysed by starch synthase: glgA (NRE15_13780).
3) Amylose <=> Starch (R02110, EC 2.4.1.18). Catalysed by 1,4-alpha-glucan branching enzyme: glgB (NRE15_13765).
4) Starch <=> Maltodextrin. Reaction R11261. No gene is listed for this step.
5) Maltodextrin <=> 1-alpha-D-[(1->4)-alpha-D-Glucosyl](n-1)-alpha-D-glucopyranoside. Reaction R01824. No gene is listed for this step.
6) 1-alpha-D-[(1->4)-alpha-D-Glucosyl](n-1)-alpha-D-glucopyranoside <=> alpha,alpha-Trehalose. Reaction R11256. No gene is listed for this step.

[Further reactions]
  (S)-3-Hydroxy-3-methylglutaryl-CoA <=> (R)-Mevalonate. (R)-Mevalonate + CoA + 2 NAD+ <=> (S)-3-Hydroxy-3-methylglutaryl-CoA + 2 NADH + 2 H+ (R02081, EC 1.1.1.88). Catalysed by hydroxymethylglutaryl-CoA reductase: NRE15_14035.
  3-Methyl-2-oxobutanoic acid <=> L-Valine. L-Valine + 2-Oxoglutarate <=> 3-Methyl-2-oxobutanoic acid + L-Glutamate (R01214, EC 2.6.1.42). Catalysed by branched-chain amino acid aminotransferase: NRE15_03820.
  (S)-3-Methyl-2-oxopentanoic acid <=> L-Isoleucine. L-Isoleucine + 2-Oxoglutarate <=> (S)-3-Methyl-2-oxopentanoic acid + L-Glutamate (R02199, EC 2.6.1.42). Catalysed by branched-chain amino acid aminotransferase: NRE15_03820.
  L-Histidinol phosphate <=> L-Histidinol. L-Histidinol phosphate + H2O <=> L-Histidinol + Orthophosphate (R03013, EC 3.1.3.15). Catalysed by histidinol-phosphatase (PHP family): NRE15_00650.
  2-Phosphoglycolate <=> Glycolate. 2-Phosphoglycolate + H2O <=> Glycolate + Orthophosphate (R01334, EC 3.1.3.18). Catalysed by phosphoglycolate phosphatase: NRE15_08630, NRE15_10850.
  Hydrogen peroxide <=> Oxygen. 2 Hydrogen peroxide <=> Oxygen + 2 H2O (R00009, EC 1.11.1.6). Catalysed by catalase: NRE15_03580.
  Glycine <=> L-Serine. 5,10-Methylenetetrahydrofolate + Glycine + H2O <=> Tetrahydrofolate + L-Serine (R00945, EC 2.1.2.1). Catalysed by glycine hydroxymethyltransferase: NRE15_11790, NRE15_14025.
  Glycine <=> Ammonia. Glycine + Tetrahydrofolate + NAD+ <=> 5,10-Methylenetetrahydrofolate + Ammonia + CO2 + NADH + H+ (R01221, EC 1.4.1.27). Catalysed by glycine cleavage system P protein (glycine dehydrogenase) subunit 1: gcvPA (NRE15_01475); glycine cleavage system P protein (glycine dehydrogenase) subunit 2: gcvPB (NRE15_01470); dihydrolipoyl dehydrogenase: lpdA (NRE15_01010); glycine cleavage system T protein (aminomethyltransferase): gcvT (NRE15_01485), NRE15_11830; glycine cleavage system H protein: gcvH (NRE15_01480).
  5-Amino-6-(5'-phospho-D-ribitylamino)uracil <=> 5-Amino-6-(1-D-ribitylamino)uracil. 5-Amino-6-(5'-phospho-D-ribitylamino)uracil + H2O <=> 5-Amino-6-(1-D-ribitylamino)uracil + Orthophosphate (R07280, EC 3.1.3.104). Catalysed by 5-amino-6-(5-phospho-D-ribitylamino)uracil phosphatase: NRE15_00115.
  Riboflavin <=> FMN. ATP + Riboflavin <=> ADP + FMN (R00549, EC 2.7.1.26). Catalysed by riboflavin kinase / FMN adenylyltransferase: ribF (NRE15_02930).
  FMN <=> FAD. ATP + FMN <=> Diphosphate + FAD (R00161, EC 2.7.7.2). Catalysed by riboflavin kinase / FMN adenylyltransferase: ribF.
  D-Fructose 6-phosphate <=> D-Mannose 6-phosphate. D-Mannose 6-phosphate <=> D-Fructose 6-phosphate (R00772, EC 5.3.1.8). Catalysed by mannose-6-phosphate isomerase: manA (NRE15_07260), manA (NRE15_08840).
  D-Mannose 6-phosphate <=> D-Mannose 1-phosphate (R01818, EC 5.4.2.8). Catalysed by phosphomannomutase: NRE15_05335.
  Anthraniloyl-CoA <=> 2-Methylquinolin-4-ol. Anthraniloyl-CoA + 2 Malonyl-CoA <=> 2-Methylquinolin-4-ol + 3 CO2 + 3 CoA (R12049, EC 2.3.1.-). Catalysed by acyl carrier protein: acpP (NRE15_00015), NRE15_00920.
  L-Methionine <=> S-Adenosyl-L-methionine. Orthophosphate + Diphosphate + S-Adenosyl-L-methionine <=> ATP + L-Methionine + H2O (R00177, EC 2.5.1.6). Catalysed by S-adenosylmethionine synthetase: metK (NRE15_01665), metK (NRE15_04335).
  Ammonia <=> L-Glutamine. ATP + L-Glutamate + Ammonia <=> ADP + Orthophosphate + L-Glutamine (R00253, EC 6.3.1.2). Catalysed by glutamine synthetase: glnA (NRE15_09020).
  Carbamoyl phosphate <=> L-Citrulline. Carbamoyl phosphate + L-Ornithine <=> Orthophosphate + L-Citrulline (R01398, EC 2.1.3.3). Catalysed by ornithine carbamoyltransferase: argF (NRE15_12655).
  2-Dehydropantoate <=> (R)-Pantoate. (R)-Pantoate + NADP+ <=> 2-Dehydropantoate + NADPH + H+ (R02472, EC 1.1.1.169). Catalysed by 2-dehydropantoate 2-reductase: NRE15_14000.
  Prephenate <=> Phenylpyruvate. Prephenate <=> Phenylpyruvate + H2O + CO2 (R01373, EC 4.2.1.51). Catalysed by prephenate dehydratase: NRE15_00470.
  L-Ornithine <=> D-Ornithine (R00672, EC 5.1.1.12). Catalysed by ornithine racemase: NRE15_11335, orr (NRE15_11410).
  L-Arogenate <=> L-Phenylalanine. L-Arogenate <=> L-Phenylalanine + H2O + CO2 (R00691, EC 4.2.1.51). Catalysed by prephenate dehydratase: NRE15_00470.
  L-Glutamate + L-Cysteine => gamma-L-Glutamyl-L-cysteine. ATP + L-Glutamate + L-Cysteine <=> ADP + Orthophosphate + gamma-L-Glutamyl-L-cysteine (R00894, EC 6.3.2.2). Catalysed by glutamate---cysteine ligase: gshAB (NRE15_12550).
  trans,trans-Farnesyl diphosphate <=> di-trans,poly-cis-Undecaprenyl diphosphate. trans,trans-Farnesyl diphosphate + 8 Isopentenyl diphosphate <=> di-trans,poly-cis-Undecaprenyl diphosphate + 8 Diphosphate (R06447, EC 2.5.1.31). Catalysed by undecaprenyl diphosphate synthase: NRE15_03020.
  Acyl-carrier protein + Malonyl-CoA <=> Malonyl-[acyl-carrier protein]. Malonyl-CoA + Acyl-carrier protein <=> CoA + Malonyl-[acyl-carrier protein] (R01626, EC 2.3.1.39). Catalysed by [acyl-carrier-protein] S-malonyltransferase: NRE15_00930.
  Acetyl-CoA <=> Malonyl-CoA. ATP + Acetyl-CoA + HCO3- <=> ADP + Orthophosphate + Malonyl-CoA (R00742, EC 6.4.1.2). Catalysed by acetyl-CoA carboxylase, biotin carboxylase subunit: accC (NRE15_00955); acetyl-CoA carboxylase carboxyl transferase subunit alpha: NRE15_00965; acetyl-CoA carboxylase carboxyl transferase subunit beta: accD (NRE15_00960); acetyl-CoA carboxylase biotin carboxyl carrier protein: accB (NRE15_00945).
  Acetaldehyde <=> Acetate. Acetaldehyde + NAD+ + H2O <=> Acetate + NADH + H+ (R00710, EC 1.2.1.3). Catalysed by aldehyde dehydrogenase (NAD+): NRE15_03960, NRE15_12510.
  cis-beta-D-Glucosyl-2-hydroxycinnamate <=> cis-2-Hydroxycinnamate. cis-beta-D-Glucosyl-2-hydroxycinnamate + H2O <=> cis-2-Hydroxycinnamate + D-Glucose (R04998, EC 3.2.1.21). Catalysed by beta-glucosidase: NRE15_13450.
  Malonyl-CoA <=> Dodecanoyl-[acyl-carrier protein]. Malonyl-CoA + Acetyl-CoA <=> Dodecanoyl-[acyl-carrier protein] (R11671). Catalysed by 3-oxoacyl-[acyl-carrier protein] reductase: fabG (NRE15_00935), NRE15_04835, NRE15_07460; [acyl-carrier-protein] S-malonyltransferase: NRE15_00930.
  Oxaloacetate <=> Phosphoenolpyruvate. ATP + Oxaloacetate <=> ADP + Phosphoenolpyruvate + CO2 (R00341, EC 4.1.1.49). Catalysed by phosphoenolpyruvate carboxykinase (ATP): NRE15_13115.
  Phosphoenolpyruvate + Glycerone <=> Pyruvate + Glycerone phosphate (R01012, EC 2.7.1.121). Catalysed by phosphoenolpyruvate---glycerone phosphotransferase subunit DhaK: dhaK (NRE15_11045).
  Pyruvate <=> Phosphoenolpyruvate. ATP + Pyruvate + H2O <=> AMP + Phosphoenolpyruvate + Orthophosphate (R00199, EC 2.7.9.2). Catalysed by pyruvate, water dikinase: NRE15_03095, NRE15_03115.
  Pyruvate <=> Phosphoenolpyruvate. ATP + Pyruvate <=> ADP + Phosphoenolpyruvate (R00200, EC 2.7.1.40). Catalysed by pyruvate kinase: NRE15_02350, pyk (NRE15_02575).
  Pyruvate <=> Acetyl-CoA. Pyruvate + CoA + NAD+ <=> Acetyl-CoA + CO2 + NADH + H+ (R00209, EC 1.2.1.104). Catalysed by pyruvate dehydrogenase E1 component subunit alpha: pdhA (NRE15_00995); pyruvate dehydrogenase E1 component subunit beta: NRE15_01000; dihydrolipoyl dehydrogenase: lpdA; pyruvate dehydrogenase E2 component (dihydrolipoyllysine-residue acetyltransferase): NRE15_01005.
  Dimethylallyl diphosphate <=> tRNA containing 6-isopentenyladenosine. Dimethylallyl diphosphate + tRNA adenine <=> Diphosphate + tRNA containing 6-isopentenyladenosine (R01122, EC 2.5.1.75). Catalysed by tRNA dimethylallyltransferase: miaA (NRE15_00885).
  Menaquinone <=> Menaquinol. Menaquinone + H+ + NADH <=> Menaquinol + NAD+ (R02964, EC 1.6.5.2). Catalysed by NAD(P)H dehydrogenase (quinone): NRE15_03965.
  Phylloquinol <=> Phylloquinone. Phylloquinone + NADH + H+ <=> Phylloquinol + NAD+ (R03816, EC 1.6.5.2). Catalysed by NAD(P)H dehydrogenase (quinone): NRE15_03965.
  2-Oxoglutarate <=> Succinyl-CoA. 2-Oxoglutarate + CoA + NAD+ <=> Succinyl-CoA + CO2 + NADH + H+ (R08549, EC 1.2.1.105). Catalysed by dihydrolipoyl dehydrogenase: lpdA.
  L-Glutamate <=> L-Glutamyl 5-phosphate. ATP + L-Glutamate <=> ADP + L-Glutamyl 5-phosphate (R00239, EC 2.7.2.11). Catalysed by glutamate 5-kinase: proB (NRE15_09095).
  3-Phospho-D-glycerate <=> 3-Phospho-D-glyceroyl phosphate. ATP + 3-Phospho-D-glycerate <=> ADP + 3-Phospho-D-glyceroyl phosphate (R01512, EC 2.7.2.3). Catalysed by phosphoglycerate kinase: NRE15_00630.
  3-Phospho-D-glycerate <=> 3-Phosphonooxypyruvate. 3-Phospho-D-glycerate + NAD+ <=> 3-Phosphonooxypyruvate + NADH + H+ (R01513, EC 1.1.1.95). Catalysed by D-3-phosphoglycerate dehydrogenase / 2-oxoglutarate reductase: NRE15_12715.
  O-Phospho-L-serine <=> 3-Phosphonooxypyruvate. O-Phospho-L-serine + 2-Oxoglutarate <=> 3-Phosphonooxypyruvate + L-Glutamate (R04173, EC 2.6.1.52). Catalysed by phosphoserine aminotransferase: serC (NRE15_12710).
  L-Cystathionine <=> L-Homocysteine. L-Cystathionine + H2O <=> L-Homocysteine + Ammonia + Pyruvate (R01286, EC 4.4.1.13). Catalysed by cysteine-S-conjugate beta-lyase: NRE15_03130, NRE15_03650, NRE15_12985, NRE15_14430.
  2-Oxo-5-methylthiopentanoic acid <=> Homomethionine. 2-Oxo-5-methylthiopentanoic acid + L-Amino acid <=> Homomethionine + 2-Oxo acid (R08622, EC 2.6.1.-). Catalysed by branched-chain amino acid aminotransferase: NRE15_03820.
  L-Homocysteine <=> L-Methionine. 5-Methyltetrahydropteroyltri-L-glutamate + L-Homocysteine <=> Tetrahydropteroyltri-L-glutamate + L-Methionine (R04405, EC 2.1.1.14). Catalysed by 5-methyltetrahydropteroyltriglutamate--homocysteine methyltransferase: NRE15_03925.
  D-Glycerate <=> 2-Phospho-D-glycerate. D-Glycerate + ATP <=> 2-Phospho-D-glycerate + ADP (R08572, EC 2.7.1.165). Catalysed by glycerate 2-kinase: NRE15_03725.
  2-Phospho-D-glycerate <=> Phosphoenolpyruvate. 2-Phospho-D-glycerate <=> Phosphoenolpyruvate + H2O (R00658, EC 4.2.1.11). Catalysed by enolase 1/2/3: eno (NRE15_00645).
  2-Phospho-D-glycerate <=> 3-Phospho-D-glycerate (R01518, EC 5.4.2.12). Catalysed by 2,3-bisphosphoglycerate-independent phosphoglycerate mutase: gpmI (NRE15_00640).
  Ammonia <=> Carbamoyl phosphate. ATP + Ammonia + HCO3- <=> ADP + Carbamoyl phosphate + H2O (R00150, EC 2.7.2.2). Catalysed by carbamate kinase: arcC (NRE15_06625).
  L-Proline <=> (S)-1-Pyrroline-5-carboxylate. L-Proline + NAD+ <=> (S)-1-Pyrroline-5-carboxylate + NADH + H+ (R01248, EC 1.5.1.2). Catalysed by pyrroline-5-carboxylate reductase: proC (NRE15_03805), proC (NRE15_03850).
  L-Proline <=> (S)-1-Pyrroline-5-carboxylate. L-Proline + NADP+ <=> (S)-1-Pyrroline-5-carboxylate + NADPH + H+ (R01251, EC 1.5.1.2). Catalysed by pyrroline-5-carboxylate reductase: proC.
  ATP + Glycerol <=> ADP + sn-Glycerol 3-phosphate (R00847, EC 2.7.1.30). Catalysed by glycerol kinase: glpK (NRE15_03060).
  Links D-Glyceraldehyde and D-Glycerate. D-Glyceraldehyde + NAD+ + H2O <=> D-Glycerate + NADH + H+ (R01752, EC 1.2.1.3). Catalysed by aldehyde dehydrogenase (NAD+): NRE15_03960, NRE15_12510.
  CDP-diacylglycerol <=> Phosphatidylserine. CDP-diacylglycerol + L-Serine <=> CMP + Phosphatidylserine (R01800, EC 2.7.8.8). Catalysed by CDP-diacylglycerol---serine O-phosphatidyltransferase: NRE15_01140, NRE15_03100.
  Phosphatidylserine <=> Phosphatidylethanolamine. Phosphatidylserine <=> Phosphatidylethanolamine + CO2 (R02055, EC 4.1.1.65). Catalysed by phosphatidylserine decarboxylase: NRE15_03105.
  Phosphatidate <=> CDP-diacylglycerol. CTP + Phosphatidate <=> Diphosphate + CDP-diacylglycerol (R01799, EC 2.7.7.41). Catalysed by phosphatidate cytidylyltransferase: NRE15_03015.
  Phosphatidate <=> 1-Acyl-sn-glycerol 3-phosphate. Phosphatidate + CoA <=> 1-Acyl-sn-glycerol 3-phosphate + Acyl-CoA (R02241, EC 2.3.1.51). Catalysed by 1-acyl-sn-glycerol-3-phosphate acyltransferase: NRE15_02805.
  1,2-Diacyl-sn-glycerol <=> Phosphatidate. ATP + 1,2-Diacyl-sn-glycerol <=> ADP + Phosphatidate (R02240, EC 2.7.1.107). Catalysed by diacylglycerol kinase (ATP): NRE15_01525.
  ADP <=> ATP. ATP + NDP <=> ADP + Nucleoside triphosphate (R00331, EC 2.7.4.6). Catalysed by nucleoside-diphosphate kinase: ndk (NRE15_02735).
  L-Glutamate 5-semialdehyde <=> L-Glutamyl 5-phosphate. L-Glutamate 5-semialdehyde + Orthophosphate + NADP+ <=> L-Glutamyl 5-phosphate + NADPH + H+ (R03313, EC 1.2.1.41). Catalysed by glutamate-5-semialdehyde dehydrogenase: NRE15_09100.
  sn-Glycerol 3-phosphate <=> Glycerone phosphate. sn-Glycerol 3-phosphate + NAD+ <=> Glycerone phosphate + NADH + H+ (R00842, EC 1.1.1.94). Catalysed by glycerol-3-phosphate dehydrogenase (NAD(P)+): NRE15_08305.
  sn-Glycerol 3-phosphate <=> Glycerone phosphate. sn-Glycerol 3-phosphate + NADP+ <=> Glycerone phosphate + NADPH + H+ (R00844, EC 1.1.1.94). Catalysed by glycerol-3-phosphate dehydrogenase (NAD(P)+): NRE15_08305.
  sn-Glycerol 3-phosphate <=> Glycerone phosphate. sn-Glycerol 3-phosphate + Oxygen <=> Glycerone phosphate + Hydrogen peroxide (R00846, EC 1.1.3.21). Catalysed by alpha-glycerophosphate oxidase: NRE15_03055.
  sn-Glycerol 3-phosphate <=> 1-Acyl-sn-glycerol 3-phosphate. Acyl phosphate + sn-Glycerol 3-phosphate <=> 1-Acyl-sn-glycerol 3-phosphate + Orthophosphate (R12241, EC 2.3.1.275). Catalysed by acyl phosphate:glycerol-3-phosphate acyltransferase: plsY (NRE15_01940).
  D-Ribulose 5-phosphate <=> D-Xylulose 5-phosphate (R01529, EC 5.1.3.1). Catalysed by ribulose-phosphate 3-epimerase: rpe (NRE15_14575).
  D-Fructose 6-phosphate <=> D-Fructose 1,6-bisphosphate. ATP + D-Fructose 6-phosphate <=> ADP + D-Fructose 1,6-bisphosphate (R00756, EC 2.7.1.11). Catalysed by 6-phosphofructokinase 1: pfkA (NRE15_02580).
  D-Glyceraldehyde 3-phosphate <=> Glycerone phosphate (R01015, EC 5.3.1.1). Catalysed by triosephosphate isomerase (TIM): tpiA (NRE15_00635).
  D-Glyceraldehyde 3-phosphate <=> 3-Phospho-D-glyceroyl phosphate. D-Glyceraldehyde 3-phosphate + Orthophosphate + NAD+ <=> 3-Phospho-D-glyceroyl phosphate + NADH + H+ (R01061, EC 1.2.1.12). Catalysed by glyceraldehyde 3-phosphate dehydrogenase (phosphorylating): gap (NRE15_00625).
  D-Glyceraldehyde 3-phosphate + D-Fructose 6-phosphate <=> D-Erythrose 4-phosphate + D-Xylulose 5-phosphate. D-Fructose 6-phosphate + D-Glyceraldehyde 3-phosphate <=> D-Erythrose 4-phosphate + D-Xylulose 5-phosphate (R01067, EC 2.2.1.1). Catalysed by transketolase: tkt (NRE15_08610).
  D-Glyceraldehyde 3-phosphate + Sedoheptulose 7-phosphate <=> D-Xylulose 5-phosphate + D-Ribose 5-phosphate. Sedoheptulose 7-phosphate + D-Glyceraldehyde 3-phosphate <=> D-Ribose 5-phosphate + D-Xylulose 5-phosphate (R01641, EC 2.2.1.1). Catalysed by transketolase: tkt.
  D-Ribose 5-phosphate <=> 5-Phospho-alpha-D-ribose 1-diphosphate. ATP + D-Ribose 5-phosphate <=> AMP + 5-Phospho-alpha-D-ribose 1-diphosphate (R01049, EC 2.7.6.1). Catalysed by ribose-phosphate pyrophosphokinase: NRE15_08455.
  D-Ribose 5-phosphate <=> D-Ribulose 5-phosphate (R01056, EC 5.3.1.6). Catalysed by ribose 5-phosphate isomerase A: rpiA (NRE15_07650).
  D-Fructose 6-phosphate <=> D-Fructose 1,6-bisphosphate. D-Fructose 1,6-bisphosphate + H2O <=> D-Fructose 6-phosphate + Orthophosphate (R00762, EC 3.1.3.11). Catalysed by fructose-1,6-bisphosphatase III: NRE15_08880.
  2-Oxoadipate <=> Glutaryl-CoA. 2-Oxoadipate + CoA + NAD+ <=> Glutaryl-CoA + CO2 + NADH + H+ (R01933, EC 1.2.1.-). Catalysed by dihydrolipoyl dehydrogenase: lpdA.
  Glutaryl-CoA <=> Crotonoyl-CoA. Glutaryl-CoA + Electron-transferring flavoprotein <=> Crotonoyl-CoA + Reduced electron-transferring flavoprotein + CO2 (R02488, EC 1.3.8.6). Catalysed by glutaryl-CoA dehydrogenase: NRE15_10980.
  Deacetylcephalosporin C <=> Cephalosporin C. Cephalosporin C + H2O <=> Deacetylcephalosporin C + Acetate (R03062, EC 3.1.1.41). Catalysed by cephalosporin-C deacetylase: NRE15_05665.
  meso-2,6-Diaminoheptanedioate <=> L-2-Amino-6-oxoheptanedioate. meso-2,6-Diaminoheptanedioate + NADP+ + H2O <=> L-2-Amino-6-oxoheptanedioate + Ammonia + NADPH + H+ (R02755, EC 1.4.1.16). Catalysed by diaminopimelate dehydrogenase: NRE15_12340.
  L-Arginine <=> Urea + L-Ornithine. L-Arginine + H2O <=> L-Ornithine + Urea (R00551, EC 3.5.3.1). Catalysed by arginase: NRE15_10095.
  L-Arginine <=> L-Citrulline. L-Arginine + H2O <=> L-Citrulline + Ammonia (R00552, EC 3.5.3.6). Catalysed by arginine deiminase: arcA (NRE15_08220).
  Prephenate <=> 3-(4-Hydroxyphenyl)pyruvate. Prephenate + NAD+ <=> 3-(4-Hydroxyphenyl)pyruvate + CO2 + NADH + H+ (R01728, EC 1.3.1.12). Catalysed by prephenate dehydrogenase: NRE15_00475.
  D-Glucose 1-phosphate <=> alpha-D-Glucose 6-phosphate (R00959, EC 5.4.2.2). Catalysed by phosphoglucomutase: NRE15_05635, NRE15_08295.
  alpha-D-Glucose 6-phosphate <=> beta-D-Glucose 6-phosphate (R02739, EC 5.3.1.9). Catalysed by glucose-6-phosphate isomerase: NRE15_01190.
  beta-D-Glucose 6-phosphate <=> D-Glucono-1,5-lactone 6-phosphate. beta-D-Glucose 6-phosphate + NADP+ <=> D-Glucono-1,5-lactone 6-phosphate + NADPH + H+ (R02736, EC 1.1.1.363, 1.1.1.49). Catalysed by glucose-6-phosphate 1-dehydrogenase: zwf (NRE15_02760).
  D-Glucono-1,5-lactone 6-phosphate <=> 6-Phospho-D-gluconate. D-Glucono-1,5-lactone 6-phosphate + H2O <=> 6-Phospho-D-gluconate (R02035, EC 3.1.1.31). Catalysed by 6-phosphogluconolactonase: NRE15_13970.
  6-Phospho-D-gluconate <=> D-Ribulose 5-phosphate. 6-Phospho-D-gluconate + NADP+ <=> D-Ribulose 5-phosphate + CO2 + NADPH + H+ (R01528, EC 1.1.1.44). Catalysed by 6-phosphogluconate dehydrogenase: gnd (NRE15_10920), gndA (NRE15_10965).
  6-Phospho-D-gluconate <=> D-Ribulose 5-phosphate. 6-Phospho-D-gluconate + NAD+ <=> D-Ribulose 5-phosphate + CO2 + NADH + H+ (R10221, EC 1.1.1.343). Catalysed by 6-phosphogluconate dehydrogenase: gnd, gndA.
  beta-D-Glucose 6-phosphate <=> D-Glucono-1,5-lactone 6-phosphate. beta-D-Glucose 6-phosphate + NAD+ <=> D-Glucono-1,5-lactone 6-phosphate + NADH + H+ (R10907, EC 1.1.1.363). Catalysed by glucose-6-phosphate 1-dehydrogenase: zwf.
  alpha-D-Glucose 6-phosphate <=> beta-D-Fructose 6-phosphate (R02740, EC 5.3.1.9). Catalysed by glucose-6-phosphate isomerase: NRE15_01190.
  alpha-D-Glucose 6-phosphate <=> D-Fructose 6-phosphate (R13199, EC 5.3.1.9). Catalysed by glucose-6-phosphate isomerase: NRE15_01190.
  D-Glucose 1-phosphate <=> D-Glucose 6-phosphate (R08639, EC 5.4.2.2). Catalysed by phosphoglucomutase: NRE15_05635, NRE15_08295.
  D-Glucose 6-phosphate <=> D-Glucose. ATP + D-Glucose <=> ADP + D-Glucose 6-phosphate (R00299, EC 2.7.1.2). Catalysed by glucokinase: NRE15_02710, NRE15_09380, NRE15_13130.
  D-Gluconic acid <=> 6-Phospho-D-gluconate. ATP + D-Gluconic acid <=> ADP + 6-Phospho-D-gluconate (R01737, EC 2.7.1.12). Catalysed by gluconokinase: NRE15_01765.
  D-Glucose 6-phosphate <=> D-Fructose 6-phosphate (R00771, EC 5.3.1.9). Catalysed by glucose-6-phosphate isomerase: NRE15_01190.
  1D-myo-Inositol 3-phosphate <=> myo-Inositol. 1D-myo-Inositol 3-phosphate + H2O <=> myo-Inositol + Orthophosphate (R01187, EC 3.1.3.25). Catalysed by myo-inositol-1(or 4)-monophosphatase: NRE15_01025.
  Starch <=> D-Glucose 1-phosphate. Starch + Orthophosphate <=> Amylose + D-Glucose 1-phosphate (R02111, EC 2.4.1.1). Catalysed by glycogen phosphorylase: glgP (NRE15_13725), NRE15_13785; 4-alpha-glucanotransferase: malQ (NRE15_13730); pullulanase: pulA (NRE15_13435).
  Starch <=> Maltose + Dextrin. Starch <=> Dextrin + Maltose (R02112, EC 3.2.1.1, 3.2.1.133). Catalysed by alpha-amylase: NRE15_08925, NRE15_09015; cyclomaltodextrinase / maltogenic alpha-amylase / neopullulanase: NRE15_13720.
  Maltodextrin <=> Maltose. Maltodextrin + H2O <=> Maltose (R11262, EC 3.2.1.1, 3.2.1.133). Catalysed by alpha-amylase: NRE15_08925, NRE15_09015; cyclomaltodextrinase / maltogenic alpha-amylase / neopullulanase: NRE15_13720.
  Aminofructose 6-phosphate <=> Iminoerythrose 4-phosphate. Aminofructose 6-phosphate + D-Ribose 5-phosphate <=> Iminoerythrose 4-phosphate + Sedoheptulose 7-phosphate (R06590, EC 2.2.1.1). Catalysed by transketolase: tkt.
  AMP <=> ADP. ATP + AMP <=> 2 ADP (R00127, EC 2.7.4.3). Catalysed by adenylate kinase: NRE15_07930, NRE15_10275.
  IMP <=> 1-(5'-Phosphoribosyl)-5-formamido-4-imidazolecarboxamide. IMP + H2O <=> 1-(5'-Phosphoribosyl)-5-formamido-4-imidazolecarboxamide (R01127, EC 3.5.4.10). Catalysed by phosphoribosylaminoimidazolecarboxamide formyltransferase / IMP cyclohydrolase: purH (NRE15_05105).
  IMP <=> Xanthosine 5'-phosphate. IMP + NAD+ + H2O <=> Xanthosine 5'-phosphate + NADH + H+ (R01130, EC 1.1.1.205). Catalysed by IMP dehydrogenase: guaB (NRE15_09250).
  Xanthosine 5'-phosphate <=> Xanthine. Xanthosine 5'-phosphate + Diphosphate <=> Xanthine + 5-Phospho-alpha-D-ribose 1-diphosphate (R02142, EC 2.4.2.22, 2.4.2.8). Catalysed by hypoxanthine phosphoribosyltransferase: hpt (NRE15_08100); xanthine phosphoribosyltransferase: NRE15_12360.
  Xanthosine 5'-phosphate <=> Xanthosine. Xanthosine 5'-phosphate + H2O <=> Xanthosine + Orthophosphate (R02719, EC 3.1.3.5). Catalysed by 5'/3'-nucleotidase: surE (NRE15_10775).
  Xanthosine <=> Xanthine. Xanthosine + Orthophosphate <=> Xanthine + alpha-D-Ribose 1-phosphate (R02297, EC 2.4.2.1). Catalysed by purine-nucleoside phosphorylase: NRE15_02550; purine-nucleoside phosphorylase: deoD (NRE15_01885).
  (S)-Lactate <=> Pyruvate. (S)-Lactate + NAD+ <=> Pyruvate + NADH + H+ (R00703, EC 1.1.1.27). Catalysed by L-lactate dehydrogenase: NRE15_08135.
  Ethanol <=> Acetaldehyde. Ethanol + NAD+ <=> Acetaldehyde + NADH + H+ (R00754, EC 1.1.1.1). Catalysed by acetaldehyde dehydrogenase / alcohol dehydrogenase: adhE (NRE15_02060).
  5-Phosphoribosylamine <=> 5-Phospho-alpha-D-ribose 1-diphosphate. 5-Phosphoribosylamine + Diphosphate + L-Glutamate <=> L-Glutamine + 5-Phospho-alpha-D-ribose 1-diphosphate + H2O (R01072, EC 2.4.2.14). Catalysed by amidophosphoribosyltransferase: purF (NRE15_05120).
  L-Leucine <=> 4-Methyl-2-oxopentanoate. L-Leucine + 2-Oxoglutarate <=> 4-Methyl-2-oxopentanoate + L-Glutamate (R01090, EC 2.6.1.42). Catalysed by branched-chain amino acid aminotransferase: NRE15_03820.
  Butanoyl-CoA <=> Crotonoyl-CoA. Butanoyl-CoA + NAD+ <=> Crotonoyl-CoA + NADH + H+ (R01171, EC 1.3.1.44). Catalysed by enoyl-[acyl-carrier protein] reductase / trans-2-enoyl-CoA reductase (NAD+): NRE15_11835.
  Butanoyl-CoA <=> Crotonoyl-CoA. Butanoyl-CoA + FAD <=> FADH2 + Crotonoyl-CoA (R01175, EC 1.3.8.7). Catalysed by acyl-CoA dehydrogenase: NRE15_03405, NRE15_10995.
  alpha-D-Glucose <=> beta-D-Glucose (R01602, EC 5.1.3.3). Catalysed by aldose 1-epimerase: NRE15_02035.
  beta-D-Glucose <=> beta-D-Glucose 6-phosphate. ATP + beta-D-Glucose <=> ADP + beta-D-Glucose 6-phosphate (R01600, EC 2.7.1.2). Catalysed by glucokinase: NRE15_02710, NRE15_09380, NRE15_13130.
  Apo-[acyl-carrier protein] <=> Acyl-carrier protein. CoA + Apo-[acyl-carrier protein] <=> Adenosine 3',5'-bisphosphate + Acyl-carrier protein (R01625, EC 2.7.8.7). Catalysed by holo-[acyl-carrier protein] synthase: acpS (NRE15_09965).
  alpha-D-Glucose <=> alpha-D-Glucose 6-phosphate. ATP + alpha-D-Glucose <=> ADP + alpha-D-Glucose 6-phosphate (R01786, EC 2.7.1.2). Catalysed by glucokinase: NRE15_02710, NRE15_09380, NRE15_13130.
  Bilirubin beta-diglucuronide <=> D-Urobilinogen. Bilirubin beta-diglucuronide + 2 H2O + 3 Reduced acceptor <=> D-Urobilinogen + 2 D-Glucuronate + 3 Acceptor (R04979, EC 3.2.1.31). Catalysed by beta-glucuronidase: uidA (NRE15_12225).
  Prunasin <=> Mandelonitrile. Prunasin + H2O <=> Mandelonitrile + D-Glucose (R02558, EC 3.2.1.21). Catalysed by beta-glucosidase: NRE15_13450.
  Prunasin <=> Amygdalin. Prunasin + D-Glucose <=> Amygdalin + H2O (R02985, EC 3.2.1.21). Catalysed by beta-glucosidase: NRE15_13450.
  (S)-3-Hydroxybutanoyl-CoA <=> Crotonoyl-CoA. (S)-3-Hydroxybutanoyl-CoA <=> Crotonoyl-CoA + H2O (R03026, EC 4.2.1.150). Catalysed by short-chain-enoyl-CoA hydratase: NRE15_03400, NRE15_07535, NRE15_11005.
  (S)-2-Methylbutanoyl-CoA <=> 2-Methylbut-2-enoyl-CoA. (S)-2-Methylbutanoyl-CoA + Acceptor <=> 2-Methylbut-2-enoyl-CoA + Reduced acceptor (R03172, EC 1.3.8.7). Catalysed by acyl-CoA dehydrogenase: NRE15_03405, NRE15_10995.
  5-Phosphoribosylamine <=> 5'-Phosphoribosylglycinamide. ATP + 5-Phosphoribosylamine + Glycine <=> ADP + Orthophosphate + 5'-Phosphoribosylglycinamide (R04144, EC 6.3.4.13). Catalysed by phosphoribosylamine---glycine ligase: purD (NRE15_05100).
  5'-Phosphoribosylglycinamide <=> 5'-Phosphoribosyl-N-formylglycinamide. 10-Formyltetrahydrofolate + 5'-Phosphoribosylglycinamide <=> Tetrahydrofolate + 5'-Phosphoribosyl-N-formylglycinamide (R04325, EC 2.1.2.2). Catalysed by phosphoribosylglycinamide formyltransferase 1: purN (NRE15_05110).
  5'-Phosphoribosyl-N-formylglycinamide <=> 2-(Formamido)-N1-(5'-phosphoribosyl)acetamidine. ATP + 5'-Phosphoribosyl-N-formylglycinamide + L-Glutamine + H2O <=> ADP + Orthophosphate + 2-(Formamido)-N1-(5'-phosphoribosyl)acetamidine + L-Glutamate (R04463, EC 6.3.5.3). Catalysed by phosphoribosylformylglycinamidine synthase: NRE15_05080.
  2-(Formamido)-N1-(5'-phosphoribosyl)acetamidine <=> Aminoimidazole ribotide. ATP + 2-(Formamido)-N1-(5'-phosphoribosyl)acetamidine <=> ADP + Orthophosphate + Aminoimidazole ribotide (R04208, EC 6.3.3.1). Catalysed by phosphoribosylformylglycinamidine cyclo-ligase: purM (NRE15_05115).
  Aminoimidazole ribotide <=> 5-Carboxyamino-1-(5-phospho-D-ribosyl)imidazole. ATP + Aminoimidazole ribotide + HCO3- <=> ADP + Orthophosphate + 5-Carboxyamino-1-(5-phospho-D-ribosyl)imidazole (R07404, EC 6.3.4.18). Catalysed by 5-(carboxyamino)imidazole ribonucleotide synthase: purK (NRE15_05090), NRE15_13175.
  5-Carboxyamino-1-(5-phospho-D-ribosyl)imidazole <=> 1-(5-Phospho-D-ribosyl)-5-amino-4-imidazolecarboxylate (R07405, EC 5.4.99.18). Catalysed by 5-(carboxyamino)imidazole ribonucleotide mutase: purE (NRE15_05095).
  1-(5-Phospho-D-ribosyl)-5-amino-4-imidazolecarboxylate <=> 1-(5'-Phosphoribosyl)-5-amino-4-(N-succinocarboxamide)-imidazole. ATP + 1-(5-Phospho-D-ribosyl)-5-amino-4-imidazolecarboxylate + L-Aspartate <=> ADP + Orthophosphate + 1-(5'-Phosphoribosyl)-5-amino-4-(N-succinocarboxamide)-imidazole (R04591, EC 6.3.2.6). Catalysed by phosphoribosylaminoimidazole-succinocarboxamide synthase: NRE15_05085.
  1-(5'-Phosphoribosyl)-5-amino-4-(N-succinocarboxamide)-imidazole <=> 1-(5'-Phosphoribosyl)-5-amino-4-imidazolecarboxamide. 1-(5'-Phosphoribosyl)-5-amino-4-(N-succinocarboxamide)-imidazole <=> Fumarate + 1-(5'-Phosphoribosyl)-5-amino-4-imidazolecarboxamide (R04559, EC 4.3.2.2). Catalysed by adenylosuccinate lyase: purB (NRE15_02355).
  1-(5'-Phosphoribosyl)-5-amino-4-imidazolecarboxamide <=> 1-(5'-Phosphoribosyl)-5-formamido-4-imidazolecarboxamide. 10-Formyltetrahydrofolate + 1-(5'-Phosphoribosyl)-5-amino-4-imidazolecarboxamide <=> Tetrahydrofolate + 1-(5'-Phosphoribosyl)-5-formamido-4-imidazolecarboxamide (R04560, EC 2.1.2.3). Catalysed by phosphoribosylaminoimidazolecarboxamide formyltransferase / IMP cyclohydrolase: purH.
  N6-Acetyl-LL-2,6-diaminoheptanedioate <=> N-Acetyl-L-2-amino-6-oxopimelate. N6-Acetyl-LL-2,6-diaminoheptanedioate + 2-Oxoglutarate <=> N-Acetyl-L-2-amino-6-oxopimelate + L-Glutamate (R04467, EC 2.6.1.-). Catalysed by aminotransferase: NRE15_09670.
  Links Sinigrin and Sinigrin-6-phosphate. Sinigrin + Protein N(pi)-phospho-L-histidine <=> Sinigrin-6-phosphate + Protein histidine (R13791, EC 2.7.1.-). Catalysed by beta-glucoside PTS system EIICBA component: NRE15_04490, NRE15_05270, NRE15_05940, NRE15_10085, NRE15_10350, NRE15_11695, NRE15_11745, NRE15_12915, NRE15_13425.
  UDP-glucose <=> D-Glucose 1-phosphate. UTP + D-Glucose 1-phosphate <=> Diphosphate + UDP-glucose (R00289, EC 2.7.7.9). Catalysed by UTP--glucose-1-phosphate uridylyltransferase: NRE15_07350, galU (NRE15_13290).
  D-Fructose <=> D-Fructose 6-phosphate. ATP + D-Fructose <=> ADP + D-Fructose 6-phosphate (R00760, EC 2.7.1.4). Catalysed by fructokinase: NRE15_11560, NRE15_13260.
  Sucrose <=> D-Fructose. Sucrose + H2O <=> D-Fructose + D-Glucose (R00801, EC 3.2.1.26). Catalysed by beta-fructofuranosidase: NRE15_11555.
  Enzyme N6-(dihydrolipoyl)lysine + NAD+ <=> Enzyme N6-(lipoyl)lysine + NADH + H+ (R07618, EC 1.8.1.4). Catalysed by dihydrolipoyl dehydrogenase: lpdA.
  Sinigrin-6-phosphate + H2O <=> Allyl isothiocyanate + Sulfate + D-Glucose 6-phosphate (R13792, EC 3.2.1.86). Catalysed by 6-phospho-beta-glucosidase: NRE15_04500, NRE15_05145, NRE15_05265, NRE15_05935, NRE15_06045, ascB (NRE15_07090), NRE15_07095, NRE15_09375, NRE15_09585, NRE15_10090, NRE15_10355, NRE15_10455, NRE15_11690, NRE15_11750, NRE15_12920, NRE15_13415, NRE15_13420.

[Other genes on the map]
  ppdK (NRE15_04965): pyruvate, phosphate dikinase [K01006; EC 2.7.9.1]
  plsX (NRE15_00010): phosphate acyltransferase PlsX [K03621; EC 2.3.1.274]

[Modules complete in this genome]
  Lysine biosynthesis, DAP aminotransferase pathway, aspartate => lysine (M00527)
  Cysteine biosynthesis, serine => cysteine (M00021)
  C10-C20 isoprenoid biosynthesis, bacteria (M00364)
  Threonine biosynthesis, aspartate => homoserine => threonine (M00018)

[Related pathways]
  Glycolysis / Gluconeogenesis; Citrate cycle (TCA cycle); Pentose phosphate pathway; Ascorbate and aldarate metabolism; Mycolic acid biosynthesis; Ubiquinone and other terpenoid-quinone biosynthesis; Arginine biosynthesis; Purine metabolism; Alanine, aspartate and glutamate metabolism; Glycine, serine and threonine metabolism; Monobactam biosynthesis; Cysteine and methionine metabolism; Valine, leucine and isoleucine degradation; Valine, leucine and isoleucine biosynthesis; Lysine biosynthesis; Penicillin and cephalosporin biosynthesis; Carbapenem biosynthesis; Histidine metabolism; Tryptophan metabolism; Phenylalanine, tyrosine and tryptophan biosynthesis; Cyanoamino acid metabolism; Starch and sucrose metabolism; Streptomycin biosynthesis; Glycerophospholipid metabolism; Glyoxylate and dicarboxylate metabolism; Butanoate metabolism; Riboflavin metabolism; Pantothenate and CoA biosynthesis; Porphyrin metabolism; Terpenoid backbone biosynthesis; Biosynthesis of various plant secondary metabolites
